Glycine, serine, alanine, and threonine metabolism in Acinetobacter baumannii NIPH 146
Subsystem of AGORA2 Acinetobacter baumannii NIPH 146, a genome-scale metabolic model of Acinetobacter baumannii NIPH 146, version 2.01. It holds 22 reactions and 28 genes.

- ammonioacetone + Water + O2 → Hydrogen peroxide + methylglyoxal + Ammonium in the cytosol. Aminoacetone:Oxygen Oxidoreductase (Deaminating) (Flavin-Containing) (EC 1.4.3.21, 1.4.3.4, 1.4.3.6), encoded by F979_RS16700.
- L-aspartate + ATP → 4-Phospho-L-aspartate + ADP in the cytosol. aspartate kinase, irreversible, encoded by 1217639.3.1601.peg.
- L-Aspartate 4-semialdehyde + Nicotinamide adenine dinucleotide phosphate + hydrogenphosphate ⇌ 4-Phospho-L-aspartate + proton + Nicotinamide adenine dinucleotide phosphate - reduced in the cytosol. aspartate-semialdehyde dehydrogenase (EC 1.2.1.11), encoded by 1217639.3.937_2.peg.
- Choline + Nicotinamide adenine dinucleotide → betaine aldehyde + proton + Nicotinamide adenine dinucleotide - reduced in the cytosol. choline dehydrogenase (EC 1.1.1.-, 1.1.1.1), encoded by F979_RS11180.
- betaine aldehyde + Water + Nicotinamide adenine dinucleotide → glycine betaine + 2 proton + Nicotinamide adenine dinucleotide - reduced in the cytosol. betaine-aldehyde dehydrogenase (EC 1.2.1.8), encoded by F979_RS11185.
- betaine aldehyde + Water + Nicotinamide adenine dinucleotide phosphate → glycine betaine + 2 proton + Nicotinamide adenine dinucleotide phosphate - reduced in the cytosol. betaine-aldehyde dehydrogenase (EC 1.2.1.8), encoded by F979_RS11185.
- O2 + D-proline → 1-pyrroline-2-carboxylate + Hydrogen peroxide + proton in the cytosol. pro-D[c]:oxygen oxidoreductase (deaminating) (EC 1.4.3.3), encoded by F979_RS13490.
- proton + 3-hydroxypyruvate + Nicotinamide adenine dinucleotide - reduced ⇌ D-glycerate + Nicotinamide adenine dinucleotide in the cytosol. glycerate dehydrogenase (EC 1.1.1.29), encoded by F979_RS18840.
- proton + 3-hydroxypyruvate + Nicotinamide adenine dinucleotide phosphate - reduced ⇌ D-glycerate + Nicotinamide adenine dinucleotide phosphate in the cytosol. Glycerate dehydrogenase (NADP) (EC 1.1.1.79, 1.1.1.81), encoded by F979_RS18840.
- L-homoserine + Nicotinamide adenine dinucleotide ⇌ L-Aspartate 4-semialdehyde + proton + Nicotinamide adenine dinucleotide - reduced in the cytosol. homoserine dehydrogenase (NADH) (EC 1.1.1.3), encoded by 1217639.3.2267.peg or 1217639.3.758.peg.
- L-homoserine + Nicotinamide adenine dinucleotide phosphate ⇌ L-Aspartate 4-semialdehyde + proton + Nicotinamide adenine dinucleotide phosphate - reduced in the cytosol. homoserine dehydrogenase (NADPH) (EC 1.1.1.3), encoded by 1217639.3.2267.peg or 1217639.3.758.peg.
- ATP + L-homoserine → ADP + proton + O-phosphonato-L-homoserine(2-) in the cytosol. homoserine kinase (EC 2.7.1.39), encoded by 1217639.3.228_6.peg.
- Water + O-phosphonato-L-homoserine(2-) → hydrogenphosphate + L-threonine in the cytosol. Threonine Synthase (EC 4.2.3.1), encoded by 1217639.3.757.peg.
- L-threonine → 2-Oxobutanoate + Ammonium in the cytosol. L-Threonine Deaminase (EC 4.3.1.19), encoded by 1217639.3.2557_1.peg or 1217639.3.3144_2.peg or 1217639.3.3497_1.peg.
- 3-Phospho-D-glycerate + Nicotinamide adenine dinucleotide ⇌ 3-phosphonatooxypyruvate(3-) + proton + Nicotinamide adenine dinucleotide - reduced in the cytosol. 3-Phospho-D-glycerateNAD+ 2-oxidoreductase (EC 1.1.1.95), encoded by F979_RS04890.
- 3-phosphonatooxypyruvate(3-) + L-glutamate → 2-Oxoglutarate + O-Phospho-L-serine in the cytosol. Phosphoserine Transaminase (EC 2.6.1.52), encoded by 1217639.3.3321_2.peg.
- Water + O-Phospho-L-serine → hydrogenphosphate + L-serine in the cytosol. Phosphoserine Phosphatase (L-Serine) (EC 3.1.3.3), encoded by 1217639.3.25_4.peg or 1217639.3.3235_4.peg or 1217639.3.3479_4.peg or 1217639.3.392_4.peg or 1217639.3.922_4.peg.
- L-serine + 5,6,7,8-Tetrahydrofolate ⇌ Glycine + Water + 5,10-Methylenetetrahydrofolate in the cytosol. Glycine Hydroxymethyltransferase, Reversible (EC 2.1.2.1), encoded by 1217639.3.2989.peg.
- Glycine + proton + Lipoylprotein → S-Aminomethyldihydrolipoylprotein + Carbon dioxide in the cytosol. glycine-cleavage complex (EC 1.4.4.2), encoded by F979_RS21200 or F979_RS0104170 or F979_RS21195.
- S-Aminomethyldihydrolipoylprotein + 5,6,7,8-Tetrahydrofolate → Dihydrolipolprotein + 5,10-Methylenetetrahydrofolate + Ammonium in the cytosol. glycine cleavage complex (EC 2.1.2.10), encoded by unknown gene and F979_RS14755.
- Dihydrolipolprotein + Nicotinamide adenine dinucleotide → proton + Lipoylprotein + Nicotinamide adenine dinucleotide - reduced in the cytosol. glycine-cleavage complex (EC 1.8.1.4), encoded by F979_RS22355 or ((F979_RS21200 or F979_RS0104170 or F979_RS21195) and F979_RS14755) or unknown genes and F979_RS14755).
- D-serine → Ammonium + Pyruvate in the cytosol. d_Serine deaminase (EC 4.3.1.18), encoded by F979_RS11415.

Genes: F979_RS16700, 1217639.3.937_2.peg, 1217639.3.1601.peg, F979_RS11185, F979_RS11180, F979_RS13490, F979_RS21200, F979_RS0104170, F979_RS21195, F979_RS14755, F979_RS22355, 1217639.3.2989.peg, F979_RS18840, 1217639.3.2267.peg, 1217639.3.758.peg, 1217639.3.228_6.peg, F979_RS04890, 1217639.3.3321_2.peg, 1217639.3.25_4.peg, 1217639.3.3235_4.peg, 1217639.3.3479_4.peg, 1217639.3.392_4.peg, 1217639.3.922_4.peg, F979_RS11415, 1217639.3.2557_1.peg, 1217639.3.3144_2.peg, 1217639.3.3497_1.peg, 1217639.3.757.peg